Pathway: Cysteine and methionine metabolism - Mycobacterium intracellulare ATCC 13950
KEGG pathway mia00270
Organism: Mycobacterium intracellulare ATCC 13950 (Prokaryotes > Bacteria > Actinomycetota > Mycobacterium)
Projected from a reference pathway through KEGG orthologs, so not all of it need apply to this organism.
Class: Metabolism > Amino acid metabolism

Cysteine and methionine are sulfur-containing amino acids. Cysteine is synthesized from serine through different pathways in different organism groups. In bacteria and plants, cysteine is converted from serine (via acetylserine) by transfer of hydrogen sulfide. In animals, methionine-derived homocysteine is used as sulfur source and its condensation product with serine (cystathionine) is converted to cysteine. Cysteine is metabolized to pyruvate in multiple routes. Methionine is an essential amino acid, which animals cannot synthesize. In bacteria and plants, methionine is synthesized from aspartate. S-Adenosylmethionine (SAM), synthesized from methionine and ATP, is a methyl group donor in many important transfer reactions including DNA methylation for regulation of gene expression. SAM may also be used to regenerate methionine in the methionine salvage pathway.

[Methionine biosynthesis, aspartate => homoserine => methionine (module M00017, complete in this genome)]
Step 1: L-Aspartate => 4-Phospho-L-aspartate. ATP + L-Aspartate <=> ADP + 4-Phospho-L-aspartate (R00480, EC 2.7.2.4). Catalysed by aspartate kinase: OCU_03530.
Step 2: 4-Phospho-L-aspartate => L-Aspartate 4-semialdehyde. L-Aspartate 4-semialdehyde + Orthophosphate + NADP+ <=> 4-Phospho-L-aspartate + NADPH + H+ (R02291, EC 1.2.1.11). Catalysed by aspartate-semialdehyde dehydrogenase: OCU_03540.
Step 3: L-Aspartate 4-semialdehyde <=> L-Homoserine. L-Homoserine + NAD+ <=> L-Aspartate 4-semialdehyde + NADH + H+ (R01773, EC 1.1.1.3). Catalysed by homoserine dehydrogenase: OCU_15940. Alternatively: L-Homoserine + NADP+ <=> L-Aspartate 4-semialdehyde + NADPH + H+ (R01775, EC 1.1.1.3). Catalysed by homoserine dehydrogenase: OCU_15940.
Step 4: L-Homoserine <=> O-Succinyl-L-homoserine. Succinyl-CoA + L-Homoserine <=> CoA + O-Succinyl-L-homoserine (R01777, EC 2.3.1.46). Catalysed by homoserine O-acetyltransferase/O-succinyltransferase: OCU_41730.
Step 5: O-Succinyl-L-homoserine => L-Cystathionine. O-Succinyl-L-homoserine + L-Cysteine <=> L-Cystathionine + Succinate (R03260, EC 2.5.1.48). Catalysed by cystathionine gamma-synthase: OCU_11070.
Step 6: From the product of step 3: L-Homoserine => O-Phospho-L-homoserine. ATP + L-Homoserine <=> ADP + O-Phospho-L-homoserine (R01771, EC 2.7.1.39). Catalysed by homoserine kinase: OCU_15960.
Step 7: O-Phospho-L-homoserine => L-Cystathionine. Reaction R13363. No gene is listed for this step.
Step 8: L-Cystathionine => L-Homocysteine. L-Cystathionine + H2O <=> L-Homocysteine + Ammonia + Pyruvate (R01286, EC 4.4.1.13). Catalysed by cysteine-S-conjugate beta-lyase: OCU_21190.
Step 9: L-Homocysteine => L-Methionine. 5-Methyltetrahydrofolate + L-Homocysteine <=> Tetrahydrofolate + L-Methionine (R00946, EC 2.1.1.13). Catalysed by 5-methyltetrahydrofolate--homocysteine methyltransferase: OCU_23690. Alternatively: 5-Methyltetrahydropteroyltri-L-glutamate + L-Homocysteine <=> Tetrahydropteroyltri-L-glutamate + L-Methionine (R04405, EC 2.1.1.14). Catalysed by 5-methyltetrahydropteroyltriglutamate--homocysteine methyltransferase: OCU_11640.

[Cysteine biosynthesis, serine => cysteine (module M00021, complete in this genome)]
Step 1: L-Serine <=> O-Acetyl-L-serine. L-Serine + Acetyl-CoA <=> O-Acetyl-L-serine + CoA (R00586, EC 2.3.1.30). Catalysed by serine O-acetyltransferase: OCU_20430.
Step 2: O-Acetyl-L-serine + Hydrogen sulfide => L-Cysteine. O-Acetyl-L-serine + Hydrogen sulfide <=> L-Cysteine + Acetate (R00897, EC 2.5.1.47). Catalysed by cysteine synthase: OCU_03950, OCU_20440.

[Cysteine biosynthesis, homocysteine + serine => cysteine (module M00338, complete in this genome)]
Step 1: L-Serine + L-Homocysteine => L-Cystathionine. L-Serine + L-Homocysteine <=> L-Cystathionine + H2O (R01290, EC 4.2.1.22). Catalysed by cystathionine beta-synthase: OCU_11050.
Step 2: L-Cystathionine <=> L-Cysteine. L-Cystathionine + H2O <=> L-Cysteine + Ammonia + 2-Oxobutanoate (R01001, EC 4.4.1.1). Catalysed by cystathionine gamma-lyase: OCU_36940.

[Methionine degradation (module M00035, partly present)]
Step 1: L-Methionine => S-Adenosyl-L-methionine. Orthophosphate + Diphosphate + S-Adenosyl-L-methionine <=> ATP + L-Methionine + H2O (R00177, EC 2.5.1.6). Catalysed by S-adenosylmethionine synthetase: OCU_32190.
Step 2: S-Adenosyl-L-methionine => S-Adenosyl-L-homocysteine. Reaction R04858. No gene is listed for this step.
Step 3: S-Adenosyl-L-homocysteine => L-Homocysteine. S-Adenosyl-L-homocysteine + H2O <=> Adenosine + L-Homocysteine (R00192, EC 3.13.2.1). Catalysed by adenosylhomocysteinase: OCU_40610.
Step 4: L-Serine + L-Homocysteine => L-Cystathionine. Reaction R01290 (OCU_11050), as in step 1 of module M00338.

[Further reactions]
  S-Adenosylmethioninamine => 5'-Methylthioadenosine. S-Adenosylmethioninamine + Putrescine <=> 5'-Methylthioadenosine + Spermidine (R01920, EC 2.5.1.16). Catalysed by spermidine synthase: OCU_33080.
  5'-Methylthioadenosine => S-Methyl-5-thio-D-ribose 1-phosphate. 5'-Methylthioadenosine + Orthophosphate <=> Adenine + S-Methyl-5-thio-D-ribose 1-phosphate (R01402, EC 2.4.2.28). Catalysed by 5'-methylthioadenosine phosphorylase: OCU_44730; purine-nucleoside/S-methyl-5'-thioadenosine phosphorylase / adenosine deaminase: OCU_23080.
  Methanethiol => L-Methionine. O-Acetyl-L-homoserine + Methanethiol <=> L-Methionine + Acetate (R00651, EC 2.5.1.49). Catalysed by O-acetylhomoserine (thiol)-lyase: OCU_41720.
  L-Homocysteine => L-Methionine. S-Methyl-L-methionine + L-Homocysteine <=> 2 L-Methionine (R11063, EC 2.1.1.10). Catalysed by homocysteine S-methyltransferase: OCU_17950.
  L-Homoserine => O-Acetyl-L-homoserine. Acetyl-CoA + L-Homoserine <=> CoA + O-Acetyl-L-homoserine (R01776, EC 2.3.1.31). Catalysed by homoserine O-acetyltransferase/O-succinyltransferase: OCU_41730.
  O-Acetyl-L-homoserine => L-Homocysteine. O-Acetyl-L-homoserine + Hydrogen sulfide <=> L-Homocysteine + Acetate (R01287, EC 2.5.1.49). Catalysed by O-acetylhomoserine (thiol)-lyase: OCU_41720.
  O-Acetyl-L-homoserine => L-Homocysteine. O-Acetyl-L-homoserine + Thiosulfate + Thioredoxin + H+ <=> L-Homocysteine + Sulfite + Thioredoxin disulfide + Acetate (R02026). Catalysed by cystathionine gamma-synthase: OCU_11070; O-acetylhomoserine (thiol)-lyase: OCU_41720.
  O-Acetyl-L-homoserine => L-Cystathionine. O-Acetyl-L-homoserine + L-Cysteine <=> L-Cystathionine + Acetate (R03217, EC 2.5.1.48). Catalysed by cystathionine gamma-synthase: OCU_11070.
  O-Succinyl-L-homoserine => 2-Oxobutanoate. O-Succinyl-L-homoserine + H2O <=> 2-Oxobutanoate + Succinate + Ammonia (R00999, EC 2.5.1.48). Catalysed by cystathionine gamma-synthase: OCU_11070.
  2-Oxobutanoate <=> (S)-2-Aminobutanoate. (S)-2-Aminobutanoate + 2-Oxoglutarate <=> 2-Oxobutanoate + L-Glutamate (R10991, EC 2.6.1.42). Catalysed by branched-chain amino acid aminotransferase: OCU_22500.
  (S)-2-Aminobutanoate => gamma-L-Glutamyl-L-2-aminobutyrate. ATP + L-Glutamate + (S)-2-Aminobutanoate <=> ADP + Orthophosphate + gamma-L-Glutamyl-L-2-aminobutyrate (R10993, EC 6.3.2.2). Catalysed by glutamate---cysteine ligase: OCU_03590.
  O-Succinyl-L-homoserine => L-Homocysteine. O-Succinyl-L-homoserine + Hydrogen sulfide <=> L-Homocysteine + Succinate (R01288, EC 2.5.1.48, 2.5.1.-). Catalysed by cystathionine gamma-synthase: OCU_11070; O-succinylhomoserine sulfhydrylase: OCU_46570.
  L-Cysteine <=> Pyruvate. L-Cysteine + H2O <=> Hydrogen sulfide + Pyruvate + Ammonia (R00782, EC 4.4.1.1, 4.4.1.13). Catalysed by cystathionine gamma-lyase: OCU_36940; cysteine-S-conjugate beta-lyase: OCU_21190.
  Mercaptopyruvate => Pyruvate. Mercaptopyruvate + Thioredoxin <=> Hydrogen sulfide + Pyruvate + Thioredoxin disulfide (R03105, EC 2.8.1.2). Catalysed by thiosulfate/3-mercaptopyruvate sulfurtransferase: OCU_41110, OCU_06660, OCU_21380.
  L-Cystine => Thiocysteine. L-Cystine + H2O <=> Pyruvate + Ammonia + Thiocysteine (R02408, EC 4.4.1.1, 4.4.1.13). Catalysed by cystathionine gamma-lyase: OCU_36940; cysteine-S-conjugate beta-lyase: OCU_21190.
  O-Phospho-L-serine <=> 3-Phosphonooxypyruvate. O-Phospho-L-serine + 2-Oxoglutarate <=> 3-Phosphonooxypyruvate + L-Glutamate (R04173, EC 2.6.1.52). Catalysed by phosphoserine aminotransferase: OCU_08880.
  3-Phosphonooxypyruvate <=> 3-Phospho-D-glycerate. 3-Phospho-D-glycerate + NAD+ <=> 3-Phosphonooxypyruvate + NADH + H+ (R01513, EC 1.1.1.95). Catalysed by D-3-phosphoglycerate dehydrogenase / 2-oxoglutarate reductase: OCU_19540, OCU_36700, OCU_43050.
  O-Phospho-L-serine => L-Cysteine. O-Phospho-L-serine + Hydrogen sulfide <=> L-Cysteine + Orthophosphate (R07274, EC 2.5.1.47). Catalysed by cysteine synthase: OCU_03950, OCU_20440.
  (2R)-3-Sulfolactate <=> 3-Sulfopyruvate. (2R)-3-Sulfolactate + NAD+ <=> 3-Sulfopyruvate + NADH + H+ (R07136, EC 1.1.1.37). Catalysed by malate dehydrogenase: OCU_12850.

[Compounds on the reference map, across all species]
S-Adenosyl-L-methionine; S-Adenosyl-L-homocysteine; Pyruvate; L-Alanine; L-Aspartate; Glutathione; Sulfate; L-Serine; L-Methionine; Sulfite; L-Cysteine; 2-Oxobutanoate; L-Homocysteine; 5'-Methylthioadenosine; 3-Phospho-D-glycerate; L-Homoserine; Hydrogen sulfide; Methanethiol; L-Aspartate 4-semialdehyde; L-Cystine; L-Cysteate; 3-Sulfino-L-alanine; D-Cysteine; Mercaptopyruvate; O-Acetyl-L-serine; O-Phospho-L-serine; O-Acetyl-L-homoserine; O-Succinyl-L-homoserine; S-Adenosylmethioninamine; 4-Methylthio-2-oxobutanoic acid; 1-Aminocyclopropane-1-carboxylate; L-Homocystine; Thiocysteine; Dehydroalanine; L-Cystathionine; (S)-2-Aminobutanoate; L-Methionine S-oxide; 4-Phospho-L-aspartate; 5-Methylthio-D-ribose; N-Formylmethionine; 3-Phosphonooxypyruvate; S-Inosyl-L-homocysteine; S-Ribosyl-L-homocysteine; S-Methyl-5-thio-D-ribose 1-phosphate; S-Methyl-5-thio-D-ribulose 1-phosphate; Nicotianamine; Aminoacyl-L-methionine; S-Glutathionyl-L-cysteine; 3-Sulfinylpyruvate; 3-Sulfopyruvate; 3-Mercaptolactate; S-Sulfo-L-cysteine; Ethylene; 3-(Methylthio)propanoate; Sulfur dioxide; 1-Deoxy-D-xylulose 5-phosphate; HSO3-; (S)-3-Sulfolactate; (2R)-3-Sulfolactate; 1,2-Dihydroxy-5-(methylthio)pent-1-en-3-one; 2,3-Diketo-5-methylthiopentyl-1-phosphate; 2-Hydroxy-3-keto-5-methylthiopentenyl-1-phosphate; N-Acyl-L-homoserine lactone; 5'-S-Methyl-5'-thioinosine; gamma-L-Glutamyl-L-2-aminobutyrate; Ophthalmate; S-Methyl-1-thio-D-xylulose 5-phosphate

[Modules complete in this genome]
  Cysteine biosynthesis, serine => cysteine (M00021)
  Cysteine biosynthesis, homocysteine + serine => cysteine (M00338)
  Methionine biosynthesis, aspartate => homoserine => methionine (M00017)

[Related pathways]
  Glycolysis / Gluconeogenesis; Alanine, aspartate and glutamate metabolism; Glycine, serine and threonine metabolism; Valine, leucine and isoleucine biosynthesis; Taurine and hypotaurine metabolism; Glutathione metabolism; Pyruvate metabolism; Propanoate metabolism; Pantothenate and CoA biosynthesis; Terpenoid backbone biosynthesis; Sulfur metabolism
